# Bacterial secretion system - Salmonella enterica subsp. enterica serovar Agona 24249
KEGG pathway sens03070
Organism: Salmonella enterica subsp. enterica serovar Agona 24249 (Prokaryotes > Bacteria > Enterobacteria > Salmonella)
The steps and any description are KEGG's general ones. This genome's genes are matched to them by orthology.
Class: Environmental Information Processing > Membrane transport

Gram-negative bacteria secrete a wide range of proteins whose functions include biogenesis of organelles, such as pilli and flagella, nutrient acquisition, virulence, and efflux of drugs and other toxins. Six distinct secretion systems have been shown to mediate protein export through the inner and outer membranes of Gram-negative bacteria. These pathways are highly conserved throughout the Gram-negative bacterial species. In Gram-positive bacteria, secreted proteins are commonly translocated across the single membrane by the Sec pathway or the two-arginine (Tat) pathway.

Genes
  tolC (Q786_15515): outer membrane channel protein [K12340]
  Q786_08225: type III secretion system needle protein SsaG [K03221]
  Q786_13825: type III secretion system needle complex protein PrgI [K03221]
  Q786_08285: outer membrane secretin SsaC [K03219]
  Q786_08210: type III secretion system lipoprotein SsaJ [K03222]
  ssaR (Q786_08160): flagellar biosynthesis protein FliP [K03226]
  Q786_08155: type III secretion system protein SsaS [K03227]
  Q786_08150: type III secretion system protein SsaT [K03228]
  Q786_08145: secretion system apparatus protein SsaU [K03229]
  Q786_08185: secretion system apparatus protein SsaV [K03230]
  Q786_13940: type III secretion system protein InvA [K03230]
  Q786_08180: type III secretion system ATPase [K03224; EC 7.4.2.8]
  Q786_08165: type III secretion system protein SsaQ [K03225]
  Q786_13915: type III secretion system protein SpaO [K03225]
  secD (Q786_02005): preprotein translocase subunit SecD [K03072]
  Q786_02010: preprotein translocase subunit SecF [K03074]
  secE (Q786_20320): preprotein translocase subunit SecE [K03073]
  Q786_16045: Preprotein translocase subunit SecG [K03075]
  secY (Q786_16670): preprotein translocase subunit SecY [K03076]
  yajC (Q786_02000): preprotein translocase subunit YajC [K03210]
  Q786_18825: membrane protein insertase [K03217]
  secA (Q786_00680): preprotein translocase subunit SecA [K03070; EC 7.4.2.8]
  Q786_00675: SecA regulator SecM [K13301]
  Q786_17425: cell division protein FtsY [K03110]
  Q786_18095: preprotein translocase subunit SecB [K03071]
  Q786_12980: signal recognition particle protein Srp54 [K03106; EC 3.6.5.4]
  tatA (Q786_19480): preprotein translocase subunit TatA [K03116]
  Q786_19485: translocase [K03117]
  Q786_19490: twin-arginine protein translocation system subunit TatC [K03118]
  tatE (Q786_03090): preprotein translocase subunit TatE [K03425]
  Q786_05195: type IV secretion protein Rhs [K11904]
  Q786_05190: hypothetical protein [K11903]
  Q786_15205: hypothetical protein [K11903]
  Q786_05150: hypothetical protein [K11906]
  Q786_05120: type VI secretion protein IcmF [K11891]
  Q786_05140: membrane protein [K11892]
  Q786_05135: protein disaggregation chaperone [K11907]
